NAD salvage pathway II (PNC IV cycle) in an organism or community that the file does not name
Subsystem of C_symbiosum (DriesClose/Validation-PaRMMoSaHN), a genome-scale metabolic model of an organism or community that the file does not name. It holds 7 reactions and 5 genes.

1. NAD+ phosphohydrolase (rxn00076_c0), EC 3.6.1.23, 3.6.1.9, 3.6.1.19
   H2O + NAD -> 2 H+ + AMP + Nicotinamide ribonucleotide  (cytosol)
   Genes: NOEMGP_05320 or NOEMGP_09805

2. ATP:nicotinamide-nucleotide adenylyltransferase (rxn00105_c0), EC 2.7.7.18
   ATP + Nicotinamide ribonucleotide <-> PPi + NAD  (cytosol)
   Genes: NOEMGP_02545

3. Nicotinamide-D-ribonucleotide amidohydrolase (rxn01669_c0), EC 3.5.1.42
   H2O + Nicotinamide ribonucleotide -> NH3 + Nicotinate ribonucleotide  (cytosol)
   Genes: NOEMGP_02105

4. ATP:nicotinamide-nucleotide adenylyltransferase (rxn02155_c0), EC 2.7.7.18
   ATP + Nicotinate ribonucleotide <-> PPi + Deamido-NAD  (cytosol)
   Genes: NOEMGP_02545

5. deamido-NAD+:ammonia ligase (AMP-forming) (rxn00138_c0), EC 6.3.5.1
   NH3 + ATP + Deamido-NAD -> PPi + 2 H+ + NAD + AMP  (cytosol)
   Genes: NOEMGP_07355

6. Deamido-NAD+:L-glutamine amido-ligase (AMP-forming) (rxn00190_c0), EC 6.3.5.1
   H2O + ATP + L-Glutamine + Deamido-NAD -> PPi + 2 H+ + NAD + L-Glutamate + AMP  (cytosol)
   Genes: NOEMGP_07355

7. Deamino-NAD+ nucleotidohydrolase (rxn02154_c0), EC 3.6.1.23, 3.6.1.9, 3.6.1.19
   H2O + Deamido-NAD -> 2 H+ + AMP + Nicotinate ribonucleotide  (cytosol)
   Genes: NOEMGP_05320 or NOEMGP_09805